NAD Metabolism in an organism or community that the file does not name
Subsystem of SRR9205791.asm1 (Gibbons-Lab/2021_microbiome_course_data), a genome-scale metabolic model of an organism or community that the file does not name. It holds 5 reactions and 3 genes.
The model file names no subsystems; reactions are grouped by the subsystem or pathway that their identifiers have in BiGG, VMH, KEGG or MetaCyc, so a group may be only a fragment of its pathway.

1. Nicotinate-mononucleotide adenylyltransferase (NADS2), EC 6.3.5.1
   ATP + Deamino-NAD+ + L-Glutamine + H2O → AMP + L-Glutamate + H+ + NAD+ + Diphosphate  (cytosol)
   Genes: k141_56_112

2. Nicotinamide ribonucleotide phosphohydrolase (NMNHYD), EC 3.1.3.-, 3.1.3.5
   H2O + NMN → Phosphate + N Ribosylnicotinamide  (cytosol)
   Genes: k141_87_111

3. Purine nucleoside phosphorylase (PNP), EC 2.4.2.1
   Phosphate + N Ribosylnicotinamide ⇌ H+ + Nicotinamide + Alpha-D-Ribose 1-phosphate  (cytosol)
   Genes: k141_52_10

4. Nucleotide phosphatase (NP1), EC 2.4.2.1
   H+ + Nicotinate + Alpha-D-Ribose 1-phosphate → Nicotinate D-ribonucleoside + Phosphate  (cytosol)
   Genes: k141_52_10

5. 5'-nucleotidase (NT5C), EC 3.1.3.-, 3.1.3.5
   H2O + Nicotinate D-ribonucleotide → Nicotinate D-ribonucleoside + Phosphate  (cytosol)
   Genes: k141_87_111